C_acetobutylicum (DriesClose/Validation-PaRMMoSaHN): 2-methylcitrate cycle I
Organism: an organism or community that the file does not name
4 reactions and 1 gene.

- ATP + CoA + Propionate → PPi + H+ + AMP + Propionyl-CoA in the cytosol. Propanoate:CoA ligase (AMP-forming) (EC 6.2.1.17), no gene assigned.
- ATP + Propionate → PPi + Propionyladenylate in the cytosol. ATP:propanoate adenylyltransferase (EC 6.2.1.17), no gene assigned.
- CoA + Propionyladenylate → H+ + AMP + Propionyl-CoA in the cytosol. Propionyladenylate:CoA propionyltransferase (EC 6.2.1.17), no gene assigned.
- Methylisocitrate ⇌ H2O + cis-2-Methylaconitate in the cytosol. (2S,3R)-3-Hydroxybutane-1,2,3-tricarboxylate hydro-lyase (EC 4.2.1.99), encoded by BCPNCO_05140.